Cardiolipin Biosynthesis CL(i-13:0/a-25:0/a-13:0/i-16:0)[rac] (SMP0427303)

Organism: Mus musculus
Category: Metabolite Pathway / Metabolic

Description
Cardiolipin (CL) is an important component of the inner mitochondrial membrane where it constitutes about 20% of the total lipid composition. It is essential for the optimal function of numerous enzymes that are involved in mitochondrial energy metabolism (Wikipedia). Cardiolipin biosynthesis occurs mainly in the mitochondria, but there also exists an alternative synthesis route for CDP-diacylglycerol that takes place in the endoplasmic reticulum. This second route may supplement this pathway. All membrane-localized enzymes are coloured dark green in the image. First, dihydroxyacetone phosphate (or glycerone phosphate) from glycolysis is used by the cytosolic enzyme glycerol-3-phosphate dehydrogenase [NAD(+)] to synthesize sn-glycerol 3-phosphate. Second, the mitochondrial outer membrane enzyme glycerol-3-phosphate acyltransferase esterifies an acyl-group to the sn-1 position of sn-glycerol 3-phosphate to form 1-acyl-sn-glycerol 3-phosphate (lysophosphatidic acid or LPA). Third, the enzyme 1-acyl-sn-glycerol-3-phosphate acyltransferase converts LPA into phosphatidic acid (PA or 1,2-diacyl-sn-glycerol 3-phosphate) by esterifying an acyl-group to the sn-2 position of the glycerol backbone. PA is then transferred to the inner mitochondrial membrane to continue cardiolipin synthesis. Fourth, magnesium-dependent phosphatidate cytidylyltransferase catalyzes the conversion of PA into CDP-diacylglycerol. Fifth, CDP-diacylglycerol--glycerol-3-phosphate 3-phosphatidyltransferase synthesizes phosphatidylglycerophosphate (PGP). Sixth, phosphatidylglycerophosphatase and protein-tyrosine phosphatase dephosphorylates PGP to form phosphatidylglycerol (PG). Last, cardiolipin synthase catalyzes the synthesis of cardiolipin by transferring a phosphatidyl group from a second CDP-diacylglycerol to PG. It requires a divalent metal cation cofactor.

References
PMID 3027100, PMID 3755721, PMID 3015943, PMID 1721057, PMID 16682971, PMID 16141072